One subsystem of AGORA2 Lachnoclostridium nov ERR2230115, a genome-scale metabolic model of Lachnoclostridium nov ERR2230115, version 2.01: 11 reactions and 12 genes.
Reactions are grouped by the subsystem they have in other AGORA2 strains.

reaction | equation | compartment | EC | gene rule | PMID
S-adenosylhomocysteine nucleosidase reversible | S-Adenosyl-L-homocysteine + H2O <=> Adenine + S-Ribosyl-L-homocysteine | cytoplasm | 3.2.2.9 | (ERR2230115.contigs.RAST.CDS.718 or ERR2230115.contigs.RAST.CDS.1835) and (ERR2230115.contigs.RAST.CDS.1835 or ERR2230115.contigs.RAST.CDS.718) | -
S-ribosylhomocysteine cleavage enzyme | S-Ribosyl-L-homocysteine => 4,5-dihydroxy-2,3-pentanedione + L-homocysteine | cytoplasm | 4.4.1.21 | ERR2230115.contigs.RAST.CDS.3030 | -
O-Acetyl-L-homoserine acetate-lyase | O-Acetyl-L-homoserine + Reduced thioredoxin + thiosulfate(2-) <=> Acetate + H+ + L-homocysteine + Sulfite + Oxidized thioredoxin | cytoplasm | 2.5.1.49 | ERR2230115.contigs.RAST.CDS.76 or ERR2230115.contigs.RAST.CDS.1567 | -
cysteine synthase (Thiosulfate) | O-Acetyl-L-serine + Reduced thioredoxin + thiosulfate(2-) <=> Acetate + L-cysteine + H+ + Sulfite + Oxidized thioredoxin | cytoplasm | 2.5.1.47 | ERR2230115.contigs.RAST.CDS.1566 | -
5-MethyltetrahydrofolateL-homocysteine S-methyltransferase | 5-Methyltetrahydrofolate + L-homocysteine <=> H+ + L-methionine + 5,6,7,8-Tetrahydrofolate | cytoplasm | 2.1.1.13 | ERR2230115.contigs.RAST.CDS.1512 | -
Methionine Adenosyltransferase | ATP + H2O + L-methionine => S-Adenosyl-L-methionine + phosphate + Diphosphate | cytoplasm | 2.5.1.6 | ERR2230115.contigs.RAST.CDS.1451 or ERR2230115.contigs.RAST.CDS.1028 | -
O-acetylhomoserine (thiol)-lyase | O-Acetyl-L-homoserine + Hydrogen sulfide => Acetate + H+ + L-homocysteine | cytoplasm | 2.5.1.49 | ERR2230115.contigs.RAST.CDS.76 or ERR2230115.contigs.RAST.CDS.1567 | -
homoserine O-succinyltransferase | L-homoserine + Succinyl-CoA => CoA + O-Succinyl-L-homoserine | cytoplasm | 2.3.1.46 | ERR2230115.contigs.RAST.CDS.864 | -
O-succinylhomoserine lyase (H2S), irreversible | Hydrogen sulfide + O-Succinyl-L-homoserine => H+ + L-homocysteine + Succinate | cytoplasm | 4.2.99.9 | ERR2230115.contigs.RAST.CDS.1567 or ERR2230115.contigs.RAST.CDS.76 | -
Serine acetyltransferase (EC 2.3.1.30) | Acetyl-CoA + L-serine => O-Acetyl-L-serine + CoA | cytoplasm | 2.3.1.30 | ERR2230115.contigs.RAST.CDS.2515 or ERR2230115.contigs.RAST.CDS.1885 | -
cysteine synthase | O-Acetyl-L-serine + Hydrogen sulfide => Acetate + L-cysteine + H+ | cytoplasm | 2.5.1.47 | ERR2230115.contigs.RAST.CDS.1566 | -

Genes: ERR2230115.contigs.RAST.CDS.718, ERR2230115.contigs.RAST.CDS.1835, ERR2230115.contigs.RAST.CDS.76, ERR2230115.contigs.RAST.CDS.1567, ERR2230115.contigs.RAST.CDS.1566, ERR2230115.contigs.RAST.CDS.864, ERR2230115.contigs.RAST.CDS.1451, ERR2230115.contigs.RAST.CDS.1028, ERR2230115.contigs.RAST.CDS.1512, ERR2230115.contigs.RAST.CDS.3030, ERR2230115.contigs.RAST.CDS.2515, ERR2230115.contigs.RAST.CDS.1885

Subsystem: Methionine and cysteine metabolism